A KEGG organism pathway
Organism: Streptococcus salivarius JIM8777 (Prokaryotes > Bacteria > Bacilli > Streptococcus)
Derived from the reference map by orthology, which does not show that the pathway is active here.
Only part of this genome's gene assignments is listed here.

## Genes
  tcyA (SALIVA_1723): polar amino acid ABC uptake transporter substrate binding protein; possible cysteine uptake [K02424]
  rpoD (SALIVA_1542): RNA polymerase primary sigma factor [K03086]

This pathway is Flagellar assembly - Streptococcus salivarius JIM8777.
KEGG pathway stj02040
Class: Cellular Processes > Cell motility
